Vitamin B2 metabolism in Streptococcus pneumoniae GA47360
Subsystem of AGORA2 Streptococcus pneumoniae GA47360, a genome-scale metabolic model of Streptococcus pneumoniae GA47360, version 2.01. It holds 11 reactions and 9 genes.

reaction | equation | compartment | EC | gene rule | PMID
DB4PS: 3,4-Dihydroxy-2-butanone-4-phosphate synthase | D-ribulose 5-phosphate(2-) → 3,4-dihydroxy-2-butanone 4-phosphate + Formate + H+ | cytosol | 4.1.99.12 | 760833.3.168_6.peg | -
RBFSa: riboflavin synthase | 4-(1-D-Ribitylamino)-5-aminouracil + 3,4-dihydroxy-2-butanone 4-phosphate → 6,7-Dimethyl-8-(1-D-ribityl)lumazine + 2 H2O + phosphate | cytosol | 2.5.1.9 | 760833.3.167_8.peg | -
RBFSb: riboflavin synthase | 2 6,7-Dimethyl-8-(1-D-ribityl)lumazine → 4-(1-D-Ribitylamino)-5-aminouracil + Riboflavin | cytosol | 2.5.1.9 | 760833.3.169_10.peg | -
RBFK: Riboflavin Kinase | ATP + Riboflavin → ADP + FMN + H+ | cytosol | 2.7.1.26 | 760833.3.1094_19_17.peg | -
FMNAT: FMN Adenylyltransferase | ATP + FMN + H+ → FAD + Diphosphate | cytosol | 2.7.7.2 | 760833.3.1094_19_17.peg | -
DHPPDA2: diaminohydroxyphosphoribosylaminopryrimidine deaminase (25drapp) | 2,5-Diamino-6-(ribosylamino)-4-(3H)-pyrimidinone 5-phosphate + H2O + H+ → 5-Amino-6-(5-phosphoribosylamino)uracil + Ammonium | cytosol | 3.5.4.26 | 760833.3.170_2_5.peg | -
APRAUR: 5-amino-6-(5-phosphoribosylamino)uracil reductase | 5-Amino-6-(5-phosphoribosylamino)uracil + H+ + NADPH → 5-Amino-6-(5-phosphoribitylamino)uracil + NADP+ | cytosol | 1.1.1.193 | 760833.3.170_2_5.peg | -
FERO: Ferroxidase | 4 Fe2+ + 4 H+ + O2 → 4 Fe3+ + 2 H2O | cytosol | 1.16.3.1 | SPAR92_RS10640 | -
GTPCII: GTP cyclohydrolase II | GTP + 3 H2O → 2,5-Diamino-6-hydroxy-4-(5-phosphoribosylamino)-pyrimidine + Formate + 2 H+ + Diphosphate | cytosol | 3.5.4.25 | 760833.3.168_6.peg | -
DHPPDA: diaminohydroxyphosphoribosylaminopyrimidine deaminase | 2,5-Diamino-6-hydroxy-4-(5-phosphoribosylamino)-pyrimidine + H2O + H+ → 5-Amino-6-(5-phosphoribosylamino)uracil + Ammonium | cytosol | 3.5.4.26 | SPAR92_RS04215 and SPAR92_RS04215 | -
GTPDPK: GTP diphosphokinase | ATP + GTP → AMP + Guanosine 3-diphosphate 5-triphosphate + H+ | cytosol | 2.7.6.5 | SPAR92_RS10925 or SPAR92_RS08505 | -

Genes: 760833.3.170_2_5.peg, 760833.3.168_6.peg, SPAR92_RS04215, SPAR92_RS10640, 760833.3.1094_19_17.peg, SPAR92_RS10925, SPAR92_RS08505, 760833.3.167_8.peg, 760833.3.169_10.peg